Tyrosine metabolism in Ruminococcus sp. CAG:177 (metagenomic species pangenome msp_0105)
Subsystem of Gut microbiome atlas model msp_0105, a genome-scale metabolic model of Ruminococcus sp. CAG:177 (metagenomic species pangenome msp_0105). It holds 5 reactions.
The model file names no subsystems; reactions are grouped by the subsystem or pathway that their identifiers have in BiGG, VMH, KEGG or MetaCyc, so a group may be only a fragment of its pathway.

- ATP + CoA + H+ + 4-Hydroxyphenylacetate → PPi + AMP + 4-Hydroxyphenylacetyl-CoA in the cytosol. 4-Hydroxyphenylacetate:CoA ligase (AMP-forming) (EC 6.2.1.30, 6.2.1.-), no gene assigned.
- 4-Hydroxy-enol-phenylpyruvate → p-hydroxyphenylpyruvate in the cytosol. 3-(4-Hydroxyphenyl)pyruvate keto-enol-isomerase (EC 5.3.2.1), no gene assigned.
- H2O + NAD + 5-Carboxymethyl-2-hydroxymuconic semialdehyde → NADH + 2 H+ + 5-Carboxymethyl-2-hydroxymuconate in the cytosol. 5-carboxymethyl-2-hydroxymuconic-semialdehyde:NAD+ oxidoreductase (EC 1.2.1.45, 1.2.1.60), no gene assigned.
- H2O + NADP + 5-Carboxymethyl-2-hydroxymuconic semialdehyde → NADPH + 2 H+ + 5-Carboxymethyl-2-hydroxymuconate in the cytosol. 5-Carboxymethyl-2-hydroxymuconic-semialdehyde:NADP+ oxidoreductase (EC 1.2.1.45), no gene assigned.
- NADH + H+ + 3,4-Dihydroxymandelaldehyde → NAD + 3,4-Dihydroxyphenylethyleneglycol in the cytosol. 3,4-Dihydroxyphenylethyleneglycol:NAD+ oxidoreductase (EC 1.1.1.1), no gene assigned.